AGORA2 Salmonella enterica subsp enterica serovar Enteritidis str CDC 2010K 1729: NAD metabolism
Organism: Salmonella enterica subsp enterica serovar Enteritidis str CDC 2010K 1729
18 reactions and 17 genes.

- L-aspartate + H2O + O2 → Hydrogen peroxide + Ammonium + Oxaloacetate in the cytosol. L-aspartate oxidase (EC 1.4.3.16), encoded by SEEE1729_RS26630.
- L-aspartate + Fumarate → H+ + Iminoaspartate + Succinate in the cytosol. L-aspartate oxidase (EC 1.4.3.16), no gene assigned.
- Dihydroxyacetone phosphate + Iminoaspartate → 2 H2O + phosphate + quinolinate(2-) in the cytosol. quinolinate synthase (EC 4.1.99.-), encoded by 885383.3.3143.peg.
- 2 H+ + 5-Phospho-alpha-D-ribose 1-diphosphate + quinolinate(2-) → CO2 + Nicotinate D-ribonucleotide + Diphosphate in the cytosol. Nicotinate-Nucleotide Diphosphorylase (Carboxylating) (EC 2.4.2.19), encoded by 885383.3.377.peg.
- ATP + H+ + Nicotinate D-ribonucleotide → Deamino-NAD+ + Diphosphate in the cytosol. Nicotinate-Nucleotide Adenylyltransferase (EC 2.7.7.1, 2.7.7.18), encoded by 885383.3.1241.peg.
- ATP + Deamino-NAD+ + Ammonium → AMP + H+ + NAD+ + Diphosphate in the cytosol. NAD synthase (nh3) (EC 6.3.1.5, 6.3.5.1), encoded by 885383.3.2661.peg.
- 5,6-Dimethylbenzimidazole + Nicotinate D-ribonucleotide → N1-(5-Phospho-alpha-D-ribosyl)-5,6-dimethylbenzimidazole + H+ + Nicotinate in the cytosol. Nicotinate-nucleotide dimethylbenzimidazole phosphoribosyltransferase (EC 2.4.2.21), encoded by SEEE1729_RS37800.
- H+ + Nicotinate + 5-Phospho-alpha-D-ribose 1-diphosphate → Nicotinate D-ribonucleotide + Diphosphate in the cytosol. NAPRTase (EC 2.4.2.11), encoded by SEEE1729_RS32575.
- H2O + Nicotinate D-ribonucleotide → Nicotinate D-ribonucleoside + phosphate in the cytosol. Nicotinate D-Ribonucleotide Phosphohydrolase (EC 3.1.3.-, 3.1.3.5), encoded by SEEE1729_RS24575 or SEEE1729_RS31485.
- H+ + Nicotinate + alpha-D-Ribose 1-phosphate ⇌ Nicotinate D-ribonucleoside + phosphate in the cytosol. nucleotide phosphatase (EC 2.4.2.1), encoded by SEEE1729_RS24865.
- L-aspartate + O2 → Hydrogen peroxide + H+ + Iminoaspartate in the cytosol. L-aspartate oxidase (EC 1.4.3.16), encoded by 885383.3.506.peg.
- ATP + NAD+ → ADP + H+ + NADP+ in the cytosol. NAD Kinase (EC 2.7.1.23), encoded by SEEE1729_RS43240.
- dTTP + NAD+ → dTDP + H+ + NADP+ in the cytosol. NAD kinase (dTTP) (EC 2.7.1.23), encoded by SEEE1729_RS43240.
- ATP + H+ + NMN → NAD+ + Diphosphate in the cytosol. nicotinamide-nucleotide adenylyltransferase (EC 2.7.7.1, 2.7.7.18), encoded by SEEE1729_RS24835.
- ADP + H+ + NMN → ATP + N-Ribosylnicotinamide in the cytosol. NMN phosphatase (EC 3.1.3.2), encoded by SEEE1729_RS24835.
- phosphate + N-Ribosylnicotinamide ⇌ H+ + Nicotinamide + alpha-D-Ribose 1-phosphate in the cytosol. Purine-Nucleoside Phosphorylase (EC 2.4.2.-, 2.4.2.1), encoded by SEEE1729_RS24865.
- H2O + Nicotinamide → Nicotinate + Ammonium in the cytosol. nicotinamidase (EC 3.5.1.19), encoded by SEEE1729_RS36730.
- NAD+ + NADPH ⇌ NADH + NADP+ in the cytosol. NAD(P) transhydrogenase (B-specific) (EC 1.6.1.1), encoded by SEEE1729_RS31600 or SEEE1729_RS35835 or SEEE1729_RS35830.